One subsystem of Model Exported from COBRA Toolbox (emilpaulitz/PCM), a genome-scale metabolic model of an organism or community that the file does not name: 6 reactions and 5 genes.

- S-Adenosylmethionine + 2-Methyl-6-phytylquinol ⇌ Adenosylhomocysteine + H+, proton + 2,3-Dimethyl-5-phytylquinol in the chloroplast. S-adenosyl-L-methionine:2-methyl-6-phytyl-1,4-benzoquinol C3-methyltransferase (EC 2.1.1.295), encoded by T459_08923 or T459_11065.
- 2,3-Dimethyl-5-phytylquinol ⇌ gamma-Tocopherol in the chloroplast. gamma-tocopherol lyase (decyclizing) (EC 5.5.1.24), encoded by T459_21681.
- S-Adenosylmethionine + gamma-Tocopherol → Adenosylhomocysteine + H+, proton + alpha-Tocopherol in the chloroplast. S-adenosyl-L-methionine:gamma-tocopherol 5-O-methyltransferase (EC 2.1.1.95), encoded by T459_00941. Imported from aragem model, gpr from Uniprot
- 2-Methyl-6-phytylquinol ⇌ delta-Tocopherol in the chloroplast. delta-tocopherol lyase (decyclizing) (EC 5.5.1.24), encoded by T459_21681.
- S-Adenosylmethionine + delta-Tocopherol → Adenosylhomocysteine + H+, proton + beta-Tocopherol in the chloroplast. S-adenosyl-L-methionine:delta-tocopherol 5-O-methyltransferase (EC 2.1.1.95), encoded by T459_00941. Imported from aragem model, gpr from Uniprot
- O2, oxygen + 3-(4-Hydroxyphenyl)pyruvate → CO2, carbon dioxide + Homogentisate in the chloroplast. 4-hydroxyphenylpyruvate:oxygen oxidoreductase (hydroxylating,decarboxylating); 1.13.11.27, encoded by AT1G06570.

Genes: T459_00941, T459_08923, T459_11065, T459_21681, AT1G06570

Subsystem: MetaCyc:vitamin E biosynthesis (tocopherols)